One subsystem of Path2Models BMID000000140609, a genome-scale metabolic model of Corynebacterium kroppenstedtii (strain DSM 44385 / CCUG 35717): 23 reactions and 33 genes.
The model assigns no subsystems; reactions are grouped by the KEGG pathway of their KEGG reaction, so a group may be only a fragment of its pathway. Arrows are two-way because the pipeline did not curate directions.

1. oxalosuccinate carboxy-lyase (2-oxoglutarate-forming), EC 1.1.1.41, 1.1.1.42, 4.1.1.-
   H(+) + oxalatosuccinate(3-) <=> CO(2) + 2-oxoglutarate  (intracellular)
   Genes: CKROP_RS07745 [ckrop_1566] or MetaCyc_GI7D_1551_MONOMER

2. Isocitrate:NAD+ oxidoreductase (decarboxylating), EC 1.1.1.286, 1.1.1.41
   NAD(+) + isocitrate(3-) <=> NADH(2-) + CO(2) + 2-oxoglutarate  (intracellular)
   Genes: CKROP_RS07745 [ckrop_1566]

3. 2-oxoglutarate:ferredoxin oxidoreductase (decarboxylating), EC 1.2.7.3
   2 H(+) + CO(2) + 2 reduced ferredoxin + succinyl-CoA(5-) <=> CoA + 2 oxidized ferredoxin + 2-oxoglutarate  (intracellular)
   Genes: sucB [ckrop_0700] or CKROP_RS07650 [ckrop_1546] or lpdA [ckrop_1969]

4. R00621, EC 1.2.4.2
   2 H(+) + 2-oxoglutarate + Thiamine diphosphate <=> CO(2) + 3-Carboxy-1-hydroxypropyl-ThPP  (intracellular)
   Genes: sucB [ckrop_0700] or CKROP_RS07650 [ckrop_1546] or lpdA [ckrop_1969]

5. R03316, EC 1.2.4.2
   [Dihydrolipoyllysine-residue succinyltransferase] S-succinyldihydrolipoyllysine + Thiamine diphosphate <=> 3-Carboxy-1-hydroxypropyl-ThPP + Enzyme N6-(lipoyl)lysine  (intracellular)
   Genes: sucB [ckrop_0700] or CKROP_RS07650 [ckrop_1546] or lpdA [ckrop_1969]

6. R03270, EC 1.2.4.1
   H(+) + [Dihydrolipoyllysine-residue acetyltransferase] S-acetyldihydrolipoyllysine + Thiamine diphosphate <=> 2-Hydroxyethyl-ThPP + Enzyme N6-(lipoyl)lysine  (intracellular)
   Genes: aceE [ckrop_0674] or CKROP_RS08550 [ckrop_1732] or CKROP_RS08555 [ckrop_1733] or CKROP_RS07650 [ckrop_1546] or CKROP_RS08545 [ckrop_1731] or lpdA [ckrop_1969]

7. pyruvate:thiamin diphosphate acetaldehydetransferase (decarboxylating), EC 1.2.4.1, 2.2.1.6, 4.1.1.1
   H(+) + H(+) + pyruvate + Thiamine diphosphate <=> CO(2) + 2-Hydroxyethyl-ThPP  (intracellular)
   Genes: aceE [ckrop_0674] or CKROP_RS08550 [ckrop_1732] or CKROP_RS08555 [ckrop_1733] or alsS [ckrop_0594] or ilvN [ckrop_1238] or CKROP_RS06125 [ckrop_1239] or CKROP_RS07650 [ckrop_1546] or CKROP_RS08545 [ckrop_1731] or lpdA [ckrop_1969] or MetaCyc_GI7D_685_MONOMER or MetaCyc_GI7D_665_MONOMER or MetaCyc_GI7D_1710_MONOMER or MetaCyc_GI7D_1711_MONOMER

8. GTP:oxaloacetate carboxy-lyase (adding GTP;phosphoenolpyruvate-forming), EC 4.1.1.32
   H(+) + oxaloacetate + GTP <=> CO(2) + GDP(2-) + phosphoenolpyruvate  (intracellular)
   Genes: CKROP_RS01235 [ckrop_0253] or MetaCyc_GI7D_254_MONOMER

9. ITP:oxaloacetate carboxy-lyase (adding ITP; phosphoenolpyruvate-forming), EC 4.1.1.32, 4.1.1.49
   H(+) + CO(2) + phosphoenolpyruvate + IDP <=> ITP(3-) + oxaloacetate  (intracellular)
   Genes: CKROP_RS01235 [ckrop_0253]

10. acetyl-CoA:oxaloacetate C-acetyltransferase (thioester-hydrolysing), EC 2.3.3.1, 2.3.3.3, 4.1.3.7
   H2O + acetyl-CoA(4-) + oxaloacetate <=> H(+) + CoA + citrate  (intracellular)
   Genes: CKROP_RS02180 [ckrop_0444] or CKROP_RS02355 [ckrop_0477] or MetaCyc_GI7D_444_MONOMER

11. citrate hydro-lyase (cis-aconitate-forming), EC 4.2.1.3, 4.2.1.4
   H2O + cis-aconitate(3-) <=> citrate  (intracellular)
   Genes: acnA [ckrop_0938] or MetaCyc_GI7D_929_MONOMER

12. acetyl-CoA:oxaloacetate C-acetyltransferase [(pro-S)-carboxymethyl-forming, ADP-phosphorylating], EC 2.3.3.8, 4.1.3.6
   CoA + citrate + ATP <=> acetyl-CoA(4-) + oxaloacetate + ADP + phosphate  (intracellular)
   Genes: CKROP_RS02180 [ckrop_0444] or CKROP_RS02355 [ckrop_0477]

13. acetyl-CoA:enzyme N6-(dihydrolipoyl)lysine S-acetyltransferase, EC 2.3.1.12
   dihydrolipoylprotein + acetyl-CoA(4-) <=> CoA + [Dihydrolipoyllysine-residue acetyltransferase] S-acetyldihydrolipoyllysine  (intracellular)
   Genes: CKROP_RS08545 [ckrop_1731] or aceE [ckrop_0674] or CKROP_RS07650 [ckrop_1546] or CKROP_RS08550 [ckrop_1732] or CKROP_RS08555 [ckrop_1733] or lpdA [ckrop_1969]

14. pyruvate:ferredoxin 2-oxidoreductase (CoA-acetylating), EC 1.2.7.-, 1.2.7.1
   H(+) + CO(2) + reduced ferredoxin + acetyl-CoA(4-) <=> CoA + oxidized ferredoxin + pyruvate  (intracellular)
   Genes: aceE [ckrop_0674] or CKROP_RS07650 [ckrop_1546] or CKROP_RS08545 [ckrop_1731] or CKROP_RS08550 [ckrop_1732] or CKROP_RS08555 [ckrop_1733] or lpdA [ckrop_1969]

15. Pyruvate:carbon-dioxide ligase (ADP-forming), EC 6.4.1.1
   pyruvate + ATP + bicarbonate <=> H(+) + oxaloacetate + ADP + phosphate  (intracellular)
   Genes: CKROP_RS01380 [ckrop_0286] or CKROP_RS00220 [ckrop_0042] or MetaCyc_GI7D_284_MONOMER

16. (S)-malate:NAD+ oxidoreductase, EC 1.1.1.299, 1.1.1.37, 1.1.1.38
   H(+) + NADH(2-) + oxaloacetate <=> NAD(+) + (S)-malate  (intracellular)
   Genes: CKROP_RS06760 [ckrop_1368] or MetaCyc_GI7D_1356_MONOMER

17. (S)-malate hydro-lyase (fumarate-forming), EC 4.2.1.2
   H2O + fumarate(2-) <=> (S)-malate  (intracellular)
   Genes: CKROP_RS02860 [ckrop_0578] or MetaCyc_GI7D_576_MONOMER

18. enzyme N6-(dihydrolipoyl)lysine:NAD+ oxidoreductase, EC 1.8.1.4
   H(+) + NADH(2-) + Enzyme N6-(lipoyl)lysine <=> dihydrolipoylprotein + NAD(+)  (intracellular)
   Genes: CKROP_RS07650 [ckrop_1546] or lpdA [ckrop_1969] or sucB [ckrop_0700] or aceE [ckrop_0674] or CKROP_RS08545 [ckrop_1731] or CKROP_RS08550 [ckrop_1732] or CKROP_RS08555 [ckrop_1733]

19. succinyl-CoA:enzyme N6-(dihydrolipoyl)lysine S-succinyltransferase, EC 2.3.1.61
   dihydrolipoylprotein + succinyl-CoA(5-) <=> CoA + [Dihydrolipoyllysine-residue succinyltransferase] S-succinyldihydrolipoyllysine  (intracellular)
   Genes: sucB [ckrop_0700] or CKROP_RS07650 [ckrop_1546] or lpdA [ckrop_1969]

20. ATP:oxaloacetate carboxy-lyase (transphosphorylating;phosphoenolpyruvate-forming), EC 4.1.1.49
   CO(2) + ADP + phosphoenolpyruvate <=> ATP + oxaloacetate  (intracellular)
   Genes: CKROP_RS01235 [ckrop_0253]

21. Isocitrate:NADP+ oxidoreductase, EC 1.1.1.42
   H(+) + oxalatosuccinate(3-) + NADPH <=> NADP(+) + isocitrate(3-)  (intracellular)
   Genes: CKROP_RS07745 [ckrop_1566]

22. isocitrate hydro-lyase (cis-aconitate-forming), EC 4.2.1.3
   H2O + cis-aconitate(3-) <=> isocitrate(3-)  (intracellular)
   Genes: acnA [ckrop_0938]

23. Succinate:ubiquinone oxidoreductase, EC 1.3.5.1
   succinate(2-) + Ubiquinone <=> Ubiquinol + fumarate(2-)  (intracellular)
   Genes: CKROP_RS09595 [ckrop_1951] or CKROP_RS09600 [ckrop_1952] or CKROP_RS09605 [ckrop_1953]

Subsystem: Citrate cycle (TCA cycle)